NAD METABOLISM in an organism or community that the file does not name
Subsystem of reduced_model_ZeLa_P6_Bio144 (LewisLabUCSD/iCHO3K), a genome-scale metabolic model of an organism or community that the file does not name. It holds 31 reactions and 47 genes.

- h2o + NADH -> (R)-Nadhx(2-) in the mitochondrion. glyceraldehyde-3-phosphate dehydrogenase (NADH Repair), encoded by Gapdh.
- (R)-Nadhx(2-) -> (6s)-6-beta-hydroxy-1,4,5,6-tetrahydronicotinamide-adenine dinucleotide in the mitochondrion. NAD(P)h_x epimerase, encoded by Naxe.
- atp c10h12n5o13p3 + (6s)-6-beta-hydroxy-1,4,5,6-tetrahydronicotinamide-adenine dinucleotide -> H+ + NADH + adp c10h12n5o10p2 + phosphate in the mitochondrion. NAD(P)h_x dehydratase, encoded by Naxd.
- h2o + NADPH -> (R)-Nadphx in the mitochondrion. glyceraldehyde-3-phosphate dehydrogenase (NADPH Repair), encoded by Gapdh.
- (R)-Nadphx -> (S)-Nadphx in the mitochondrion. NAD(P)h_x epimerase, encoded by Naxe.
- atp c10h12n5o13p3 + (S)-Nadphx -> H+ + NADPH + adp c10h12n5o10p2 + phosphate in the mitochondrion. NAD(P)h_x dehydratase, encoded by Naxd.
- NAD+ + atp c10h12n5o13p3 -> H+ + NADP+ + adp c10h12n5o10p2 in the mitochondrion. NAD kinase, mitochondrial (EC 2.7.1.23), encoded by Nadk2.
- NAD+ + dgtp c10h12n5o13p3 <-> H+ + NADP+ + dgdp c10h12n5o10p2 in the cytosol. BiGGRxn81, encoded by Nadk2.
- h2o [mitochondrion] + NAD+ [mitochondrion] <-> H+ [mitochondrion] + adpribose c15h21n5o14p2 [cytosol] + nicotinamide [mitochondrion]. BiGGRxn71, encoded by Sirt4 or Sirt7 or Sirt3 or Sirt1 or Acer3 or Sirt5 or Sirt2 or Naaa.
- h2o + NADP+ <-> NAD+ + phosphate in the mitochondrion. BiGGRxn72, encoded by Ctdspl2 or Inpp5f or LOC100758638 or Ptpdc1 or Pxylp1 or Sgpp2 or Sacm1l or Fig4 or Plpp6 or LOC107977536 or LOC107977589.
- h2o + NADP+ -> NAD+ + phosphate in the cytosol. Acid Phosphatase, encoded by Noct or Acp3.
- NAD+ + protein-l-arginine -> H+ + protein-omega-n-(adenosine-5'-diphosphate-d-ribosyl)-l-arginine + nicotinamide in the cytosol. NAD+:Protein-L-Arginine ADP-D-Ribosyltransferase, encoded by Sirt6 or Art4 or Art1 or Art5.
- H+ + 5-phospho-alpha-d-ribose 1-diphosphate + nicotinamide -> diphosphate + nmn c11h14n2o8p in the cytosol. NMN synthetase (EC 2.4.2.12), encoded by Nampt.
- h2o + nmn c11h14n2o8p -> phosphate + n ribosylnicotinamide c11h15n2o5 in the cytosol. 5-Nucleotidase (dTMP) (EC 3.1.3.35, 3.1.3.5, 3.1.3.89), no gene assigned.
- phosphate + n ribosylnicotinamide c11h15n2o5 <-> H+ + alpha-d-ribose 1-phosphate + nicotinamide in the cytosol. purine-nucleoside phosphorylase (EC 2.4.2, 2.4.2.1), encoded by Pnp.
- s-adenosyl-l-methionine + nicotinamide -> s-adenosyl-l-homocysteine + 1 methylnicotinamide c7h9n2o in the cytosol. Nicotinamide N-methyltransferase (EC 2.1.1.1), encoded by Nnmt.
- H+ + alpha-d-ribose 1-phosphate + nicotinate -> phosphate + nicotinate d-ribonucleoside in the cytosol. nucleotide phosphatase (EC 2.4.2.1), encoded by Pnp.
- atp c10h12n5o13p3 + nicotinate d-ribonucleoside -> H+ + adp c10h12n5o10p2 + nicotinate d-ribonucleotide in the cytosol. Nicotinate D-Ribonucleoside Kinase (EC 2.7.1.173), no gene assigned.
- atp c10h12n5o13p3 + h2o + 5-phospho-alpha-d-ribose 1-diphosphate + nicotinate <-> diphosphate + phosphate + adp c10h12n5o10p2 + nicotinate d-ribonucleotide in the cytosol. nicotinate phosphoribosyltransferase, encoded by Naprt.
- atp c10h12n5o13p3 + H+ + nicotinate d-ribonucleotide -> diphosphate + deamino-nad+ in the cytosol. Nicotinate-Nucleotide Adenylyltransferase (EC 2.7.7.1, 2.7.7.18), encoded by Nmnat3 or Nmnat2 or Nmnat2 or Nmnat1.
- atp c10h12n5o13p3 + h2o + l-glutamine + deamino-nad+ -> amp c10h12n5o7p + H+ + diphosphate + l-glutamate(1-) + NAD+ in the cytosol. NAD synthase (glutamine-hydrolysing) (EC 6.3.5.1), encoded by Nadsyn1.
- h2o + nicotinate d-ribonucleotide -> phosphate + nicotinate d-ribonucleoside in the cytosol. Nicotinate D-Ribonucleotide Phosphohydrolase (EC 3.1.3.-, 3.1.3.5), encoded by Nt5e or Nt5c2 or Nt5c1a or Nt5c or Nt5c1b or Nt5c3a.
- atp c10h12n5o13p3 + n ribosylnicotinamide c11h15n2o5 -> H+ + adp c10h12n5o10p2 + nmn c11h14n2o8p in the cytosol. ribosylnicotinamide kinase (EC 2.7.1.22), encoded by LOC100751894 or Nmrk2.
- atp c10h12n5o13p3 + H+ + nmn c11h14n2o8p <-> diphosphate + NAD+ in the cytosol. Nicotinamide-Nucleotide Adenylyltransferase, encoded by Nmnat3 or Nmnat2 or Nmnat2.
- atp c10h12n5o13p3 + NAD+ -> H+ + NADP+ + adp c10h12n5o10p2 in the cytosol. NAD kinase (EC 2.7.1.23), encoded by Nadk.
- H+ + atp c10h12n5o13p3 + nmn c11h14n2o8p -> NAD+ + diphosphate in the mitochondrion. Nicotinamide-Nucleotide Adenylyltransferase, Mitochondrial (EC 2.7.7.1, 2.7.7.18), encoded by Nmnat3.
- H+ + atp c10h12n5o13p3 + nmn c11h14n2o8p -> diphosphate + NAD+ in the nucleus. nicotinamide-nucleotide adenylyltransferase (EC 2.7.7.1, 2.7.7.18), encoded by Nmnat1 or Nmnat2.
- H+ + atp c10h12n5o13p3 + nicotinate d-ribonucleotide -> diphosphate + deamino-nad+ in the mitochondrion. Nicotinate-Nucleotide Adenylyltransferase, Mitochondrial (EC 2.7.7.1, 2.7.7.18), encoded by Nmnat3.
- H+ + atp c10h12n5o13p3 + nicotinate d-ribonucleotide -> diphosphate + deamino-nad+ in the nucleus. nicotinate-nucleotide adenylyltransferase (EC 2.7.7.1, 2.7.7.18), encoded by Nmnat1.
- atp c10h12n5o13p3 + deamino-nad+ + ammonium -> H+ + diphosphate + NAD+ + amp c10h12n5o7p in the nucleus. Deamido-NAD+:Ammonia Ligase (AMP-Forming), encoded by Nadsyn1.
- 2 H+ + 5-phospho-alpha-d-ribose 1-diphosphate + quinolinic acid -> diphosphate + co2 + nicotinate d-ribonucleotide in the cytosol. nicotinate-nucleotide diphosphorylase (carboxylating) (EC 2.4.2.19), encoded by Qprt.